Gut microbiome atlas model msp_0359: Fructose and mannose metabolism
Organism: Mitsuokella jalaludinii (metagenomic species pangenome msp_0359)
18 reactions.
The model file names no subsystems; reactions are grouped by the subsystem or pathway that their identifiers have in BiGG, VMH, KEGG or MetaCyc, so a group may be only a fragment of its pathway.

1. ATP:D-glucose 6-phosphotransferase (rxn00975), EC 2.7.1.1, 2.7.1.7
   ATP + D-Mannose -> ADP + D-mannose-6-phosphate  (cytosol)

2. D-Mannose 6-phosphate 1,6-phosphomutase (rxn01329), EC 5.4.2.8
   D-mannose-6-phosphate <-> D-Mannose1-phosphate  (cytosol)

3. GTP:alpha-D-mannose-1-phosphate guanylyltransferase (rxn00641), EC 2.7.7.13
   GTP + D-Mannose1-phosphate <-> PPi + GDP-mannose  (cytosol)

4. L-Rhamnose ketol-isomerase (rxn01761), EC 5.3.1.14
   L-Rhamnose <-> L-Rhamnulose  (cytosol)

5. ATP:L-rhamnulose 1-phosphotransferase (rxn02161), EC 2.7.1.5
   ATP + L-Rhamnulose <-> ADP + L-Rhamnulose 1-phosphate  (cytosol)

6. L-Rhamnulose-1-phosphate lactaldehyde-lyase (rxn01621), EC 4.1.2.19
   L-Rhamnulose 1-phosphate <-> Glycerone-phosphate + L-Lactaldehyde  (cytosol)

7. L-Fuculose-1-phosphate lactaldehyde-lyase (rxn01620), EC 4.1.2.17
   L-Fuculose1-phosphate <-> Glycerone-phosphate + L-Lactaldehyde  (cytosol)

8. L-Fucose ketol-isomerase (rxn02263), EC 5.3.1.25
   L-Fucose <-> L-Fuculose  (cytosol)

9. ATP:L-fuculose 1-phosphotransferase (rxn02319), EC 2.7.1.51
   ATP + L-Fuculose -> ADP + L-Fuculose1-phosphate  (cytosol)

10. GDP-L-fucose:NADP+ 4-oxidoreductase (3,5-epimerizing) (rxn03962), EC 1.1.1.271
   NADPH + H+ + GDP-4-dehydro-D-rhamnose -> NADP + GDP-L-fucose  (cytosol)

11. Protein-N(pai)-phosphohistidine:sugar N(pai)-phosphotransferase (rxn06201), EC 2.7.1.69
   H+ + D-Mannose + Protein N-pros-phosphohistidine -> D-mannose-6-phosphate + Protein histidine  (cytosol)

12. Protein-N(pai)-phosphohistidine:sugar N(pai)-phosphotransferase (rxn06224), EC 2.7.1.69
   H+ + D-Mannitol + Protein N-pros-phosphohistidine -> D-mannitol-1-phosphate + Protein histidine  (cytosol)

13. Protein-N(pai)-phosphohistidine:sugar N(pai)-phosphotransferase (rxn06348), EC 2.7.1.69
   H+ + D-Fructose + Protein N-pros-phosphohistidine -> D-fructose-1-phosphate + Protein histidine  (cytosol)

14. ATP:D-fructose-1-phosphate 6-phosphotransferase (rxn01492), EC 2.7.1.56
   ATP + D-fructose-1-phosphate -> ADP + D-fructose-1,6-bisphosphate  (cytosol)

15. D-Fructose 1-phosphate D-glyceraldehyde-3-phosphate-lyase (rxn01870), EC 4.1.2.13
   D-fructose-1-phosphate -> Glycerone-phosphate + D-Glyceraldehyde  (cytosol)

16. ATP:D-glyceraldehyde 3-phosphotransferase (rxn00780), EC 2.7.1.28
   ATP + D-Glyceraldehyde -> ADP + Glyceraldehyde3-phosphate  (cytosol)

17. Protein-N(pai)-phosphohistidine:sugar N(pai)-phosphotransferase (rxn06983), EC 2.7.1.69
   H+ + Sorbitol + Protein N-pros-phosphohistidine -> Sorbitol 6-phosphate + Protein histidine  (cytosol)

18. D-sorbitol-6-phosphate:NAD 2-oxidoreductase (rxn03886), EC 1.1.1.140
   NAD + Sorbitol 6-phosphate <-> NADH + H+ + D-fructose-6-phosphate  (cytosol)